AGORA2 Lactobacillus helveticus DSM 20075: Plant polysaccharide degradation
Organism: Lactobacillus helveticus DSM 20075
4 reactions and 2 genes.
Reactions are grouped by the subsystem they have in other AGORA2 strains.

1. a-galactosidase (melibiose) (GALS3), EC 3.2.1.22
   H2O + Melibiose → D-Galactose + D-glucose  (cytoplasm)
   Genes: 585520.4.peg.1167

2. a-galactosidase (stachyose) (STYSGH), EC 3.2.1.22
   H2O + Stachyose ⇌ D-Galactose + Raffinose  (cytoplasm)
   Genes: 585520.4.peg.1167

3. Raffinose galactohydrolase (RAFGH), EC 3.2.1.22
   H2O + Raffinose → D-Galactose + Sucrose  (cytoplasm)
   Genes: 585520.4.peg.1167

4. sucrose hydrolyzing enzyme (SUCR), EC 3.2.1.26
   H2O + Sucrose → D-Fructose + D-glucose  (cytoplasm)
   Genes: 585520.4.peg.144

Genes: 585520.4.peg.1167, 585520.4.peg.144